Purine metabolism - Listeria monocytogenes SLCC7179 (serotype 3a)
KEGG pathway lmos00230
Organism: Listeria monocytogenes SLCC7179 (serotype 3a) (Prokaryotes > Bacteria > Bacilli > Listeria)
Derived from the reference map by orthology, which does not show that the pathway is active here.
Class: Metabolism > Nucleotide metabolism

## De novo purine biosynthesis, PRPP + glutamine => IMP (module M00048, complete in this genome)
(1) 5-Phospho-alpha-D-ribose 1-diphosphate + L-Glutamine => 5-Phosphoribosylamine. 5-Phosphoribosylamine + Diphosphate + L-Glutamate <=> L-Glutamine + 5-Phospho-alpha-D-ribose 1-diphosphate + H2O (R01072, EC 2.4.2.14). Catalysed by amidophosphoribosyltransferase: purF (LMOSLCC7179_1740).
(2) 5-Phosphoribosylamine => 5'-Phosphoribosylglycinamide. ATP + 5-Phosphoribosylamine + Glycine <=> ADP + Orthophosphate + 5'-Phosphoribosylglycinamide (R04144, EC 6.3.4.13). Catalysed by phosphoribosylamine---glycine ligase: purD (LMOSLCC7179_1736).
(3) 5'-Phosphoribosylglycinamide => 5'-Phosphoribosyl-N-formylglycinamide. 10-Formyltetrahydrofolate + 5'-Phosphoribosylglycinamide <=> Tetrahydrofolate + 5'-Phosphoribosyl-N-formylglycinamide (R04325, EC 2.1.2.2). Catalysed by phosphoribosylglycinamide formyltransferase 1: purN (LMOSLCC7179_1738).
(4) 5'-Phosphoribosyl-N-formylglycinamide => 2-(Formamido)-N1-(5'-phosphoribosyl)acetamidine. ATP + 5'-Phosphoribosyl-N-formylglycinamide + L-Glutamine + H2O <=> ADP + Orthophosphate + 2-(Formamido)-N1-(5'-phosphoribosyl)acetamidine + L-Glutamate (R04463, EC 6.3.5.3). Catalysed by phosphoribosylformylglycinamidine synthase subunit PurS: purS (LMOSLCC7179_1743); phosphoribosylformylglycinamidine synthase subunit PurQ / glutaminase: purQ (LMOSLCC7179_1742); phosphoribosylformylglycinamidine synthase subunit PurL: purL (LMOSLCC7179_1741).
(5) 2-(Formamido)-N1-(5'-phosphoribosyl)acetamidine => Aminoimidazole ribotide. ATP + 2-(Formamido)-N1-(5'-phosphoribosyl)acetamidine <=> ADP + Orthophosphate + Aminoimidazole ribotide (R04208, EC 6.3.3.1). Catalysed by phosphoribosylformylglycinamidine cyclo-ligase: purM (LMOSLCC7179_1739).
(6) Aminoimidazole ribotide => 5-Carboxyamino-1-(5-phospho-D-ribosyl)imidazole. ATP + Aminoimidazole ribotide + HCO3- <=> ADP + Orthophosphate + 5-Carboxyamino-1-(5-phospho-D-ribosyl)imidazole (R07404, EC 6.3.4.18). Catalysed by 5-(carboxyamino)imidazole ribonucleotide synthase: purK (LMOSLCC7179_1746).
(7) 5-Carboxyamino-1-(5-phospho-D-ribosyl)imidazole <=> 1-(5-Phospho-D-ribosyl)-5-amino-4-imidazolecarboxylate (R07405, EC 5.4.99.18). Catalysed by 5-(carboxyamino)imidazole ribonucleotide mutase: purE (LMOSLCC7179_1747).
(8) 1-(5-Phospho-D-ribosyl)-5-amino-4-imidazolecarboxylate <=> 1-(5'-Phosphoribosyl)-5-amino-4-(N-succinocarboxamide)-imidazole. ATP + 1-(5-Phospho-D-ribosyl)-5-amino-4-imidazolecarboxylate + L-Aspartate <=> ADP + Orthophosphate + 1-(5'-Phosphoribosyl)-5-amino-4-(N-succinocarboxamide)-imidazole (R04591, EC 6.3.2.6). Catalysed by phosphoribosylaminoimidazole-succinocarboxamide synthase: purC (LMOSLCC7179_1744).
(9) 1-(5'-Phosphoribosyl)-5-amino-4-(N-succinocarboxamide)-imidazole <=> 1-(5'-Phosphoribosyl)-5-amino-4-imidazolecarboxamide. 1-(5'-Phosphoribosyl)-5-amino-4-(N-succinocarboxamide)-imidazole <=> Fumarate + 1-(5'-Phosphoribosyl)-5-amino-4-imidazolecarboxamide (R04559, EC 4.3.2.2). Catalysed by adenylosuccinate lyase: purB (LMOSLCC7179_1745).
(10) 1-(5'-Phosphoribosyl)-5-amino-4-imidazolecarboxamide => 1-(5'-Phosphoribosyl)-5-formamido-4-imidazolecarboxamide. 10-Formyltetrahydrofolate + 1-(5'-Phosphoribosyl)-5-amino-4-imidazolecarboxamide <=> Tetrahydrofolate + 1-(5'-Phosphoribosyl)-5-formamido-4-imidazolecarboxamide (R04560, EC 2.1.2.3). Catalysed by phosphoribosylaminoimidazolecarboxamide formyltransferase / IMP cyclohydrolase: purH (LMOSLCC7179_1737).
(11) 1-(5'-Phosphoribosyl)-5-formamido-4-imidazolecarboxamide <=> IMP. IMP + H2O <=> 1-(5'-Phosphoribosyl)-5-formamido-4-imidazolecarboxamide (R01127, EC 3.5.4.10). Catalysed by phosphoribosylaminoimidazolecarboxamide formyltransferase / IMP cyclohydrolase: purH.

## Guanine ribonucleotide biosynthesis, IMP => GDP,GTP (module M00050, complete in this genome)
(1) IMP => Xanthosine 5'-phosphate. IMP + NAD+ + H2O <=> Xanthosine 5'-phosphate + NADH + H+ (R01130, EC 1.1.1.205). Catalysed by IMP dehydrogenase: LMOSLCC7179_0130, guaB (LMOSLCC7179_2730).
(2) Xanthosine 5'-phosphate => GMP. ATP + Xanthosine 5'-phosphate + Ammonia <=> AMP + Diphosphate + GMP (R01230, EC 6.3.5.2). Catalysed by GMP synthase (glutamine-hydrolysing): guaA (LMOSLCC7179_1077). Alternatively: ATP + Xanthosine 5'-phosphate + L-Glutamine + H2O <=> AMP + Diphosphate + GMP + L-Glutamate (R01231, EC 6.3.5.2). Catalysed by GMP synthase (glutamine-hydrolysing): guaA.
(3) GMP <=> GDP. ATP + GMP <=> ADP + GDP (R00332, EC 2.7.4.8). Catalysed by guanylate kinase: gmk (LMOSLCC7179_1800).
(4) GDP <=> GTP. ATP + GDP <=> ADP + GTP (R00330, EC 2.7.4.6). Catalysed by nucleoside-diphosphate kinase: LMOSLCC7179_1901.

## Adenine ribonucleotide biosynthesis, IMP => ADP,ATP (module M00049, complete in this genome)
(1) IMP => N6-(1,2-Dicarboxyethyl)-AMP. GTP + IMP + L-Aspartate <=> GDP + Orthophosphate + N6-(1,2-Dicarboxyethyl)-AMP (R01135, EC 6.3.4.4). Catalysed by adenylosuccinate synthase: purA (LMOSLCC7179_0061).
(2) N6-(1,2-Dicarboxyethyl)-AMP => AMP. N6-(1,2-Dicarboxyethyl)-AMP <=> Fumarate + AMP (R01083, EC 4.3.2.2). Catalysed by adenylosuccinate lyase: purB.
(3) AMP <=> ADP. ATP + AMP <=> 2 ADP (R00127, EC 2.7.4.3). Catalysed by adenylate kinase: adk (LMOSLCC7179_2581).
(4) ADP <=> ATP. ATP + NDP <=> ADP + Nucleoside triphosphate (R00331, EC 2.7.4.6). Catalysed by nucleoside-diphosphate kinase: LMOSLCC7179_1901.

## Deoxyribonucleotide biosynthesis, ADP/GDP/CDP/UDP => dATP/dGTP/dCTP/dUTP (module M00053, complete in this genome)
(1) ADP => dADP. dADP + Thioredoxin disulfide + H2O <=> Thioredoxin + ADP (R02017, EC 1.17.4.1). Catalysed by ribonucleoside-diphosphate reductase alpha chain: nrdA (LMOSLCC7179_2132); ribonucleoside-diphosphate reductase beta chain: nrdB (LMOSLCC7179_2131).
(2) dADP <=> dATP. ATP + dADP <=> ADP + dATP (R01137, EC 2.7.4.6). Catalysed by nucleoside-diphosphate kinase: LMOSLCC7179_1901.
(3) New starting compound: GDP => dGDP. dGDP + Thioredoxin disulfide + H2O <=> GDP + Thioredoxin (R02019, EC 1.17.4.1). Catalysed by ribonucleoside-diphosphate reductase alpha chain: nrdA; ribonucleoside-diphosphate reductase beta chain: nrdB.
(4) dGDP <=> dGTP. ATP + dGDP <=> ADP + dGTP (R01857, EC 2.7.4.6). Catalysed by nucleoside-diphosphate kinase: LMOSLCC7179_1901.
(5) New starting compound: CDP => dCDP. dCDP + Thioredoxin disulfide + H2O <=> Thioredoxin + CDP (R02024, EC 1.17.4.1). Catalysed by ribonucleoside-diphosphate reductase alpha chain: nrdA; ribonucleoside-diphosphate reductase beta chain: nrdB.
(6) dCDP => dCTP. ATP + dCDP <=> ADP + dCTP (R02326, EC 2.7.4.6). Catalysed by nucleoside-diphosphate kinase: LMOSLCC7179_1901.
(7) New starting compound: UDP => dUDP. dUDP + Thioredoxin disulfide + H2O <=> Thioredoxin + UDP (R02018, EC 1.17.4.1). Catalysed by ribonucleoside-diphosphate reductase alpha chain: nrdA; ribonucleoside-diphosphate reductase beta chain: nrdB.
(8) dUDP => dUTP. ATP + dUDP <=> ADP + dUTP (R02331, EC 2.7.4.6). Catalysed by nucleoside-diphosphate kinase: LMOSLCC7179_1901.

## Guanine ribonucleotide degradation, GMP => Urate (module M00959, partly present)
(1) GMP => Guanosine. GMP + H2O <=> Guanosine + Orthophosphate (R01227, EC 3.1.3.5). Catalysed by 5'-nucleotidase: LMOSLCC7179_0297, LMOSLCC7179_0128.
(2) Guanosine <=> Guanine. Guanosine + Orthophosphate <=> Guanine + alpha-D-Ribose 1-phosphate (R02147, EC 2.4.2.1). Catalysed by purine-nucleoside phosphorylase: punA (LMOSLCC7179_1925); purine-nucleoside phosphorylase: deoD (LMOSLCC7179_1829).
(3) Guanine => Xanthine. Reaction R01676. No gene is listed for this step.
(4) Xanthine => Urate. Reaction R02103 or R02107. No gene is listed for this step.

## Further reactions
- IMP => Inosine. IMP + H2O <=> Inosine + Orthophosphate (R01126, EC 3.1.3.5). Catalysed by 5'-nucleotidase: LMOSLCC7179_0297, LMOSLCC7179_0128.
- AMP => Adenosine. AMP + H2O <=> Adenosine + Orthophosphate (R00183, EC 3.1.3.5). Catalysed by 5'-nucleotidase: LMOSLCC7179_0297, LMOSLCC7179_0128.
- Inosine <=> Hypoxanthine. Inosine + Orthophosphate <=> Hypoxanthine + alpha-D-Ribose 1-phosphate (R01863, EC 2.4.2.1). Catalysed by purine-nucleoside phosphorylase: punA; purine-nucleoside phosphorylase: deoD.
- D-Ribose 5-phosphate => 5-Phospho-alpha-D-ribose 1-diphosphate. ATP + D-Ribose 5-phosphate <=> AMP + 5-Phospho-alpha-D-ribose 1-diphosphate (R01049, EC 2.7.6.1). Catalysed by ribose-phosphate pyrophosphokinase: prs-1 (LMOSLCC7179_0193), prs-2 (LMOSLCC7179_0482).
- 1-(5'-Phosphoribosyl)-5-amino-4-imidazolecarboxamide <=> 5-Amino-4-imidazolecarboxyamide. 1-(5'-Phosphoribosyl)-5-amino-4-imidazolecarboxamide + Diphosphate <=> 5-Amino-4-imidazolecarboxyamide + 5-Phospho-alpha-D-ribose 1-diphosphate (R04378, EC 2.4.2.7). Catalysed by adenine phosphoribosyltransferase: apt (LMOSLCC7179_1497).
- Adenine => Hypoxanthine. Adenine + H2O <=> Hypoxanthine + Ammonia (R01244, EC 3.5.4.2). Catalysed by adenine deaminase: adeC (LMOSLCC7179_1714).
- Hypoxanthine => IMP. IMP + Diphosphate <=> Hypoxanthine + 5-Phospho-alpha-D-ribose 1-diphosphate (R01132, EC 2.4.2.8). Catalysed by bifunctional protein TilS/HprT: LMOSLCC7179_0213.
- Adenine <=> Deoxyadenosine. Deoxyadenosine + Orthophosphate <=> Adenine + 2-Deoxy-D-ribose 1-phosphate (R02557, EC 2.4.2.1). Catalysed by purine-nucleoside phosphorylase: punA; purine-nucleoside phosphorylase: deoD.
- dAMP <=> dADP. ATP + dAMP <=> ADP + dADP (R01547, EC 2.7.4.3). Catalysed by adenylate kinase: adk.
- dAMP <=> Deoxyadenosine. dAMP + H2O <=> Deoxyadenosine + Orthophosphate (R02088, EC 3.1.3.5). Catalysed by 5'-nucleotidase: LMOSLCC7179_0297, LMOSLCC7179_0128.
- Deoxyinosine <=> Hypoxanthine. Deoxyinosine + Orthophosphate <=> Hypoxanthine + 2-Deoxy-D-ribose 1-phosphate (R02748, EC 2.4.2.1). Catalysed by purine-nucleoside phosphorylase: punA; purine-nucleoside phosphorylase: deoD.
- AMP <=> Adenine. AMP + Diphosphate <=> Adenine + 5-Phospho-alpha-D-ribose 1-diphosphate (R00190, EC 2.4.2.7). Catalysed by adenine phosphoribosyltransferase: apt.
- Adenosine <=> Adenine. Adenosine + Orthophosphate <=> Adenine + alpha-D-Ribose 1-phosphate (R01561, EC 2.4.2.1). Catalysed by purine-nucleoside phosphorylase: punA; purine-nucleoside phosphorylase: deoD.
- Xanthine => Xanthosine 5'-phosphate. Xanthosine 5'-phosphate + Diphosphate <=> Xanthine + 5-Phospho-alpha-D-ribose 1-diphosphate (R02142, EC 2.4.2.22, 2.4.2.8). Catalysed by xanthine phosphoribosyltransferase: xpt (LMOSLCC7179_1857); bifunctional protein TilS/HprT: LMOSLCC7179_0213.
- Xanthosine 5'-phosphate => Xanthosine. Xanthosine 5'-phosphate + H2O <=> Xanthosine + Orthophosphate (R02719, EC 3.1.3.5). Catalysed by 5'-nucleotidase: LMOSLCC7179_0297, LMOSLCC7179_0128.
- Xanthosine <=> Xanthine. Xanthosine + Orthophosphate <=> Xanthine + alpha-D-Ribose 1-phosphate (R02297, EC 2.4.2.1). Catalysed by purine-nucleoside phosphorylase: punA; purine-nucleoside phosphorylase: deoD.
- Allantoate => (S)-Ureidoglycine. Allantoate + H2O <=> (S)-Ureidoglycine + Ammonia + CO2 (R02423, EC 3.5.3.9). Catalysed by allantoate deiminase: argE (LMOSLCC7179_0512).
- Carbamoyl phosphate => HCO3- + Ammonia. ATP + Ammonia + HCO3- <=> ADP + Carbamoyl phosphate + H2O (R00150, EC 2.7.2.2). Catalysed by carbamate kinase: arcC (LMOSLCC7179_0045).
- ATP => dATP. ATP + Formate <=> dATP + CO2 + H2O (R11634, EC 1.1.98.6). Catalysed by ribonucleoside-triphosphate reductase (formate): nrdD (LMOSLCC7179_0271).
- Guanine => GMP. GMP + Diphosphate <=> Guanine + 5-Phospho-alpha-D-ribose 1-diphosphate (R01229, EC 2.4.2.22, 2.4.2.8). Catalysed by xanthine phosphoribosyltransferase: xpt; bifunctional protein TilS/HprT: LMOSLCC7179_0213.
- dGTP => dGMP. dGTP + H2O <=> dGMP + Diphosphate (R01855, EC 3.6.1.-). Catalysed by XTP/dITP diphosphohydrolase: LMOSLCC7179_1206.
- dGMP <=> Deoxyguanosine. dGMP + H2O <=> Deoxyguanosine + Orthophosphate (R01968, EC 3.1.3.5). Catalysed by 5'-nucleotidase: LMOSLCC7179_0297, LMOSLCC7179_0128.
- dGMP <=> dGDP. ATP + dGMP <=> ADP + dGDP (R02090, EC 2.7.4.8). Catalysed by guanylate kinase: gmk.
- N6-Succino-2-amino-2'-deoxyadenylate => dZMP. N6-Succino-2-amino-2'-deoxyadenylate <=> dZMP + Fumarate (R12851, EC 4.3.2.2). Catalysed by adenylosuccinate lyase: purB.
- dZMP => dZDP. dZMP + ATP <=> dZDP + ADP (R12852, EC 2.7.4.8). Catalysed by guanylate kinase: gmk.
- dZDP => dZTP. dZDP + ATP <=> dZTP + ADP (R12853, EC 2.7.4.6). Catalysed by nucleoside-diphosphate kinase: LMOSLCC7179_1901.
- Deoxyguanosine <=> Guanine. Deoxyguanosine + Orthophosphate <=> Guanine + 2-Deoxy-D-ribose 1-phosphate (R01969, EC 2.4.2.1). Catalysed by purine-nucleoside phosphorylase: punA; purine-nucleoside phosphorylase: deoD.
- dGTP => Deoxyguanosine. dGTP + H2O <=> Deoxyguanosine + Triphosphate (R01856, EC 3.1.5.1). Catalysed by dGTPase: dgt (LMOSLCC7179_2627).
- GTP => Guanosine 3'-diphosphate 5'-triphosphate. ATP + GTP <=> AMP + Guanosine 3'-diphosphate 5'-triphosphate (R00429, EC 2.7.6.5). Catalysed by GTP diphosphokinase / guanosine-3',5'-bis(diphosphate) 3'-diphosphatase: relA (LMOSLCC7179_1496); GTP pyrophosphokinase: LMOSLCC7179_0779, LMOSLCC7179_0947.
- Guanosine 3',5'-bis(diphosphate) <=> GDP. Guanosine 3',5'-bis(diphosphate) + H2O <=> GDP + Diphosphate (R00336, EC 3.1.7.2). Catalysed by GTP diphosphokinase / guanosine-3',5'-bis(diphosphate) 3'-diphosphatase: relA.
- GTP => dGTP. GTP + Formate <=> dGTP + CO2 + H2O (R11633, EC 1.1.98.6). Catalysed by ribonucleoside-triphosphate reductase (formate): nrdD.
- IDP <=> ITP. ATP + IDP <=> ADP + ITP (R00722, EC 2.7.4.6). Catalysed by nucleoside-diphosphate kinase: LMOSLCC7179_1901.
- ITP => IMP. ITP + H2O <=> IMP + Diphosphate (R00720, EC 3.6.1.66). Catalysed by XTP/dITP diphosphohydrolase: LMOSLCC7179_1206.
- ADP-ribose => D-Ribose 5-phosphate. ADP-ribose + H2O <=> AMP + D-Ribose 5-phosphate (R01054, EC 3.6.1.13, 3.6.1.-). Catalysed by ADP-ribose diphosphatase: nudF (LMOSLCC7179_1937).
- alpha-D-Ribose 1-phosphate <=> D-Ribose 5-phosphate (R01057, EC 5.4.2.2, 5.4.2.7). Catalysed by phosphoglucomutase: LMOSLCC7179_2386; phosphopentomutase: deoB (LMOSLCC7179_1926).
- XTP => Xanthosine 5'-phosphate. XTP + H2O <=> Xanthosine 5'-phosphate + Diphosphate (R02720, EC 3.6.1.66). Catalysed by XTP/dITP diphosphohydrolase: LMOSLCC7179_1206.
- dIDP <=> dITP. ATP + dIDP <=> ADP + dITP (R03530, EC 2.7.4.6). Catalysed by nucleoside-diphosphate kinase: LMOSLCC7179_1901.
- dITP => 2'-Deoxyinosine 5'-phosphate. dITP + H2O <=> 2'-Deoxyinosine 5'-phosphate + Diphosphate (R03531, EC 3.6.1.66). Catalysed by XTP/dITP diphosphohydrolase: LMOSLCC7179_1206.
- 2',3'-Cyclic AMP => 3'-AMP. 2',3'-Cyclic AMP + H2O <=> 3'-AMP (R03537, EC 3.1.4.16). Catalysed by 2',3'-cyclic-nucleotide 2'-phosphodiesterase: LMOSLCC7179_1373.
- 2',3'-Cyclic GMP => Guanosine 3'-phosphate. 2',3'-Cyclic GMP + H2O <=> Guanosine 3'-phosphate (R05135, EC 3.1.4.16). Catalysed by 2',3'-cyclic-nucleotide 2'-phosphodiesterase: LMOSLCC7179_1373.

## Compounds on the reference map, across all species
ATP; ADP; CO2; Ammonia; AMP; GDP; Glycine; DNA; GTP; RNA; Glyoxylate; 3'-Phosphoadenylyl sulfate; Adenosine 3',5'-bisphosphate; Sulfate; L-Glutamine; ITP; Urea; IDP; D-Ribose 5-phosphate; 5-Phospho-alpha-D-ribose 1-diphosphate; IMP; dATP; GMP; Adenine; Carbamoyl phosphate; dADP; Oxalate; Adenosine; Adenylyl sulfate; Guanine; Hypoxanthine; dGTP; HCO3-; Inosine; ADP-ribose; Deoxyguanosine; dAMP; dGDP; dGMP; Urate; Xanthine; Guanosine; Allantoate; Deoxyadenosine; 3',5'-Cyclic AMP; (S)-Ureidoglycolate; alpha-D-Ribose 1-phosphate; Xanthosine 5'-phosphate; XTP; Oxalureate; 3',5'-Cyclic GMP; Guanosine 3',5'-bis(diphosphate); P1,P4-Bis(5'-adenosyl)tetraphosphate; P1,P4-Bis(5'-guanosyl) tetraphosphate; dIDP; dITP; 3'-AMP; Oxamate; Xanthosine; (S)-Ureidoglycine; (R)(-)-Allantoin; (S)-Allantoin; 2',3'-Cyclic AMP; N-Formiminoglycine; 5-Phosphoribosylamine; Aminoimidazole ribotide; Adenosine tetraphosphate; Inosine 5'-tetraphosphate; N6-(1,2-Dicarboxyethyl)-AMP; 5'-Phosphoribosylglycinamide; 5-Amino-4-imidazolecarboxyamide; 5'-Phosphoribosyl-N-formylglycinamide; P1,P4-Bis(5'-xanthosyl) tetraphosphate; Guanosine 3'-diphosphate 5'-triphosphate; 2-(Formamido)-N1-(5'-phosphoribosyl)acetamidine; 1-(5'-Phosphoribosyl)-5-amino-4-imidazolecarboxamide; 1-(5'-Phosphoribosyl)-5-formamido-4-imidazolecarboxamide; 1-(5-Phospho-D-ribosyl)-5-amino-4-imidazolecarboxylate; 1-(5'-Phosphoribosyl)-5-amino-4-(N-succinocarboxamide)-imidazole; 5-Aminoimidazole; Deoxyinosine; Urate-3-ribonucleoside; 5-Ureido-4-imidazole carboxylate; 5-Amino-4-imidazole carboxylate; Acetyl adenylate; Guanosine 3'-phosphate; 2',3'-Cyclic GMP; Imidazolone; 2'-Deoxyinosine 5'-phosphate; P1,P3-Bis(5'-adenosyl) triphosphate; 5'-Benzoylphosphoadenosine; 5'-Butyrylphosphoinosine; 5-Hydroxyisourate; 5-Hydroxy-2-oxo-4-ureido-2,5-dihydro-1H-imidazole-5-carboxylate; 5-Carboxyamino-1-(5-phospho-D-ribosyl)imidazole; N6-Succino-2-amino-2'-deoxyadenylate; dZMP; dZDP; dZTP; 8-Hydroxyadenine; 2,8-Dihydroxyadenine

## Modules complete in this genome
- De novo purine biosynthesis, PRPP + glutamine => IMP (M00048)
- Adenine ribonucleotide biosynthesis, IMP => ADP,ATP (M00049)
- Guanine ribonucleotide biosynthesis, IMP => GDP,GTP (M00050)
- Deoxyribonucleotide biosynthesis, ADP/GDP/CDP/UDP => dATP/dGTP/dCTP/dUTP (M00053)
- PRPP biosynthesis, ribose-5P => PRPP (M00005)

## Related pathways
- Pentose phosphate pathway; Arginine biosynthesis; Alanine, aspartate and glutamate metabolism; Glycine, serine and threonine metabolism; Histidine metabolism; Glyoxylate and dicarboxylate metabolism; Thiamine metabolism; Riboflavin metabolism; Folate biosynthesis
